Lipoic acid metabolism - Bifidobacterium longum subsp. longum GT15
KEGG pathway blz00785
Organism: Bifidobacterium longum subsp. longum GT15 (Prokaryotes > Bacteria > Actinomycetota > Bifidobacterium)
Projected from a reference pathway through KEGG orthologs, so not all of it need apply to this organism.
Only part of this genome's gene assignments is listed here.
Class: Metabolism > Metabolism of cofactors and vitamins

Reactions
- Enzyme N6-(dihydrolipoyl)lysine <=> Enzyme N6-(lipoyl)lysine. Enzyme N6-(dihydrolipoyl)lysine + NAD+ <=> Enzyme N6-(lipoyl)lysine + NADH + H+ (R07618, EC 1.8.1.4). Catalysed by dihydrolipoyl dehydrogenase: BLGT_03590.
- Dihydrolipoylprotein <=> Lipoylprotein. Dihydrolipoylprotein + NAD+ <=> Lipoylprotein + NADH + H+ (R03815, EC 1.8.1.4). Catalysed by dihydrolipoyl dehydrogenase: BLGT_03590.
- (R)-Lipoate => Lipoyl-AMP. ATP + (R)-Lipoate <=> Diphosphate + Lipoyl-AMP (R07770, EC 6.3.1.20). Catalysed by lipoate---protein ligase: BLGT_02575.
- Octanoic acid => [Lipoyl-carrier protein E2]-N6-octanoyl-L-lysine. ATP + Octanoic acid + Lipoyl-carrier protein E2 <=> [Lipoyl-carrier protein E2]-N6-octanoyl-L-lysine + AMP + Diphosphate (R12429, EC 6.3.1.20). Catalysed by lipoate---protein ligase: BLGT_02575.
- (R)-Lipoate => Lipoylprotein. ATP + (R)-Lipoate + Glycine cleavage system H <=> Lipoylprotein + AMP + Diphosphate (R12433, EC 6.3.1.20). Catalysed by lipoate---protein ligase: BLGT_02575.
- Dihydrolipoate => Dihydrolipoyl-AMP. ATP + Dihydrolipoate <=> Dihydrolipoyl-AMP + Diphosphate (R12434). Catalysed by lipoate---protein ligase: BLGT_02575.
- (R)-Lipoate => Enzyme N6-(lipoyl)lysine. ATP + (R)-Lipoate + Lipoyl-carrier protein E2 <=> Enzyme N6-(lipoyl)lysine + AMP + Diphosphate (R12449, EC 6.3.1.20). Catalysed by lipoate---protein ligase: BLGT_02575.
